MetaCyc:GDP-mannose biosynthesis in Arabidopsis thaliana
Subsystem of Model Exported from COBRA Toolbox (emilpaulitz/PCM), a genome-scale metabolic model of Arabidopsis thaliana. It holds 4 reactions and 10 genes.

reaction | equation | compartment | EC | gene rule | PMID
alpha-D-Glucose 6-phosphate ketol-isomerase | alpha-D-Glucose 6-phosphate <-> D-Fructose 6-phosphate | chloroplast | 5.3.1.9 | LOC4345842 or LOC4347311 or lcl_NC_029264.1_prot_XP_015611795.1_1349 | -
D-mannose-6-phosphate aldose-ketose-isomerase | 2 H+, proton + D-Mannose 6-phosphate <-> D-Fructose 6-phosphate | chloroplast | 5.3.1.8 | Potri.004G099100 or Potri.017G115500 | -
D-mannose 6-phosphate 1,6-phosphomutase | 2 H+, proton + D-Mannose 6-phosphate <-> D-Mannose 1-phosphate | chloroplast | 5.4.2.8 | GRMZM2G067908_T02.CDS or GRMZM2G069676_T02.CDS or GRMZM2G067908_T01.CDS or GRMZM2G069676_T03.CDS or GRMZM2G069676_T01.CDS | -
GTP:alpha-D-mannose-1-phosphate guanylyltransferase | Guanosine triphosphate + H+, proton + D-Mannose 1-phosphate -> Diphosphate, Pyrophosphate + GDP-mannose | chloroplast | 2.7.7.13 | - | -